Gut microbiome atlas model msp_0359: Aminobenzoate degradation
Organism: Mitsuokella jalaludinii (metagenomic species pangenome msp_0359)
3 reactions.
The model file names no subsystems; reactions are grouped by the subsystem or pathway that their identifiers have in BiGG, VMH, KEGG or MetaCyc, so a group may be only a fragment of its pathway.

1. 4-Hydroxybenzoate carboxy-lyase (rxn00921), EC 4.1.1.61
   H+ + 4-Hydroxybenzoate -> CO2 + Phenol  (cytosol)

2. Benzoyl phosphate phosphohydrolase (rxn01034), EC 3.6.1.7
   H2O + Benzoyl phosphate -> Phosphate + 2 H+ + Benzoate  (cytosol)

3. NADPH:p-benzoquinone oxidoreductase (rxn03558), EC 1.6.5.6, 1.6.5.2
   NADPH + H+ + Chinone -> NADP + Quinol  (cytosol)